One subsystem of blankName (saracardoso/Metabolic_Models), a genome-scale metabolic model of Homo sapiens: 56 reactions and 3 genes.

1. MAR02591, EC 2.3.1.21
   CoA + O-acetylcarnitine -> acetyl-CoA + L-carnitine  (cytosol)
   Genes: CPT1A or CPT1C or CPT1B
   Evidence: PMID 14598172, 2351134, 6361812, 8132483 Closed in the default model.

2. MAR00159, EC 2.3.1.21
   butyryl-CoA + L-carnitine <-> CoA + O-butanoylcarnitine  (cytosol)
   Genes: CPT1A or CPT1C or CPT1B
   Evidence: PMID 12133002, 4475632, 5810070

3. MAR02599, EC 2.3.1.21
   CoA + malonyl-carnitin <-> L-carnitine + malonyl-CoA  (cytosol)
   Genes: CPT1A or CPT1C or CPT1B
   Evidence: PMID 1735445, 1988962, 2355017, 6361812, 7892212

4. MAR02602, EC 2.3.1.21
   CoA + dodecanoylcarnitine <-> lauroyl-CoA + L-carnitine  (cytosol)
   Genes: CPT1A or CPT1C or CPT1B

5. MAR02605, EC 2.3.1.21
   CoA + tridecanoylcarnitine <-> L-carnitine + tridecanoyl-CoA  (cytosol)
   Genes: CPT1A or CPT1C or CPT1B

6. MAR02608, EC 2.3.1.21
   CoA + tetradecanoylcarnitine <-> L-carnitine + myristoyl-CoA  (cytosol)
   Genes: CPT1A or CPT1C or CPT1B

7. MAR02611, EC 2.3.1.21
   (9E)-tetradecenoyl-CoA + L-carnitine <-> CoA + tetradecenoylcarnitine(5)  (cytosol)
   Genes: CPT1A or CPT1C or CPT1B

8. MAR02614, EC 2.3.1.21
   (7Z)-tetradecenoyl-CoA + L-carnitine <-> CoA + tetradecenoylcarnitine(7)  (cytosol)
   Genes: CPT1A or CPT1C or CPT1B

9. MAR02620, EC 2.3.1.21
   5-tetradecenoyl-CoA + L-carnitine <-> CoA + tetradecenoylcarnitine(9)  (cytosol)
   Genes: CPT1A or CPT1C or CPT1B

10. MAR02623, EC 2.3.1.21
   CoA + pentadecanoylcarnitine <-> L-carnitine + pentadecanoyl-CoA  (cytosol)
   Genes: CPT1A or CPT1C or CPT1B

11. MAR02633, EC 2.3.1.21
   7-hexadecenoyl-CoA + L-carnitine <-> CoA + hexadecenoylcarnitine(9)  (cytosol)
   Genes: CPT1A or CPT1C or CPT1B

12. MAR02642, EC 2.3.1.21
   CoA + heptadecanoylcarnitine <-> heptadecanoyl-CoA + L-carnitine  (cytosol)
   Genes: CPT1A or CPT1C or CPT1B

13. MAR02648, EC 2.3.1.21
   (10Z)-heptadecenoyl-CoA + L-carnitine <-> CoA + heptadecenoylcarnitine(7)  (cytosol)
   Genes: CPT1A or CPT1C or CPT1B

14. MAR02651, EC 2.3.1.21
   9-heptadecenoyl-CoA + L-carnitine <-> CoA + heptadecenoylcarnitine(8)  (cytosol)
   Genes: CPT1A or CPT1C or CPT1B

15. MAR02654, EC 2.3.1.21
   CoA + stearoylcarnitine <-> L-carnitine + stearoyl-CoA  (cytosol)
   Genes: CPT1A or CPT1C or CPT1B

16. MAR02657, EC 2.3.1.21
   (13Z)-octadecenoyl-CoA + L-carnitine <-> CoA + octadecenoylcarnitine(5)  (cytosol)
   Genes: CPT1A or CPT1C or CPT1B

17. MAR02660, EC 2.3.1.21
   CoA + octadecenoylcarnitine(7) <-> cis-vaccenoyl-CoA + L-carnitine  (cytosol)
   Genes: CPT1A or CPT1C or CPT1B

18. MAR02663, EC 2.3.1.21
   CoA + L-oleoylcarnitine <-> L-carnitine + oleoyl-CoA  (cytosol)
   Genes: CPT1A or CPT1C or CPT1B
   Evidence: PMID 1735445, 1988962, 2355017, 6361812, 7892212

19. MAR02666, EC 2.3.1.21
   (9E)-octadecenoyl-CoA + L-carnitine -> (9E)-octadecenoylcarnitine + CoA  (cytosol)
   Genes: CPT1A or CPT1C or CPT1B Closed in the default model.

20. MAR02669, EC 2.3.1.21
   (7Z)-octadecenoyl-CoA + L-carnitine <-> CoA + octadecenoylcarnitine(11)  (cytosol)
   Genes: CPT1A or CPT1C or CPT1B

21. MAR02672, EC 2.3.1.21
   (6Z,9Z)-octadecadienoyl-CoA + L-carnitine -> (6Z,9Z)-octadecadienoylcarnitine + CoA  (cytosol)
   Genes: CPT1A or CPT1C or CPT1B Closed in the default model.

22. MAR02675, EC 2.3.1.21
   CoA + nonadecanoylcarnitine <-> L-carnitine + nonadecanoyl-CoA  (cytosol)
   Genes: CPT1A or CPT1C or CPT1B

23. MAR02678, EC 2.3.1.21
   CoA + eicosanoylcarnitine <-> eicosanoyl-CoA + L-carnitine  (cytosol)
   Genes: CPT1A or CPT1C or CPT1B

24. MAR02681, EC 2.3.1.21
   (13Z)-eicosenoyl-CoA + L-carnitine <-> CoA + eicosenoylcarnitine(7)  (cytosol)
   Genes: CPT1A or CPT1C or CPT1B

25. MAR02684, EC 2.3.1.21
   (11Z)-eicosenoyl-CoA + L-carnitine <-> CoA + eicosenoylcarnitine(9)  (cytosol)
   Genes: CPT1A or CPT1C or CPT1B

26. MAR02687, EC 2.3.1.21
   9-eicosenoyl-CoA + L-carnitine <-> CoA + eicosenoylcarnitine(11)  (cytosol)
   Genes: CPT1A or CPT1C or CPT1B

27. MAR02690, EC 2.3.1.21
   (8Z,11Z)-eicosadienoyl-CoA + L-carnitine <-> (8Z,11Z)-eicosadienoylcarnitine + CoA  (cytosol)
   Genes: CPT1A or CPT1C or CPT1B

28. MAR02693, EC 2.3.1.21
   (5Z,8Z,11Z)-eicosatrienoyl-CoA + L-carnitine <-> (5Z,8Z,11Z)-eicosatrienoylcarnitine + CoA  (cytosol)
   Genes: CPT1A or CPT1C or CPT1B

29. MAR02699, EC 2.3.1.21
   CoA + heneicosanoylcarnitine <-> heneicosanoyl-CoA + L-carnitine  (cytosol)
   Genes: CPT1A or CPT1C or CPT1B

30. MAR02702, EC 2.3.1.21
   CoA + docosanoylcarnitine <-> docosanoyl-CoA + L-carnitine  (cytosol)
   Genes: CPT1A or CPT1C or CPT1B

31. MAR02705, EC 2.3.1.21
   (13Z)-docosenoyl-CoA + L-carnitine <-> CoA + docosenoylcarnitine  (cytosol)
   Genes: CPT1A or CPT1C or CPT1B

32. MAR02708, EC 2.3.1.21
   (11Z)-docosenoyl-CoA + L-carnitine <-> CoA + docosenoylcarnitine(11)  (cytosol)
   Genes: CPT1A or CPT1C or CPT1B

33. MAR02711, EC 2.3.1.21
   CoA + octadecatrienoylcarnitine <-> L-carnitine + linolenoyl-CoA  (cytosol)
   Genes: CPT1A or CPT1C or CPT1B

34. MAR02714, EC 2.3.1.21
   (6Z,9Z,12Z,15Z)-octadecatetraenoyl-CoA + L-carnitine <-> (6Z,9Z,12Z,15Z)-octadecatetraenoylcarnitine + CoA  (cytosol)
   Genes: CPT1A or CPT1C or CPT1B

35. MAR02717, EC 2.3.1.21
   (8Z,11Z,14Z,17Z)-eicosatetraenoyl-CoA + L-carnitine <-> (8Z,11Z,14Z,17Z)-eicosatetraenoylcarnitine + CoA  (cytosol)
   Genes: CPT1A or CPT1C or CPT1B

36. MAR02720, EC 2.3.1.21
   (5Z,8Z,11Z,14Z,17Z)-eicosapentaenoyl-CoA + L-carnitine <-> (5Z,8Z,11Z,14Z,17Z)-eicosapentaenoylcarnitine + CoA  (cytosol)
   Genes: CPT1A or CPT1C or CPT1B

37. MAR02726, EC 2.3.1.21
   (7Z,10Z,13Z,16Z,19Z)-docosapentaenoyl-CoA + L-carnitine <-> (7Z,10Z,13Z,16Z,19Z)-docosapentaenoylcarnitine + CoA  (cytosol)
   Genes: CPT1A or CPT1C or CPT1B

38. MAR02730, EC 2.3.1.21
   (4Z,7Z,10Z,13Z,16Z,19Z)-docosahexaenoyl-CoA + L-carnitine -> CoA + docosahexaenoylcarnitine  (cytosol)
   Genes: CPT1A or CPT1C or CPT1B Closed in the default model.

39. MAR02733, EC 2.3.1.21
   (11Z,14Z,17Z)-eicosatrienoyl-CoA + L-carnitine <-> (11Z,14Z,17Z)-eicosatrienoylcarnitine + CoA  (cytosol)
   Genes: CPT1A or CPT1C or CPT1B

40. MAR02736, EC 2.3.1.21
   13,16,19-docosatrienoyl-CoA + L-carnitine <-> 13,16,19-docosatrienoylcarnitine + CoA  (cytosol)
   Genes: CPT1A or CPT1C or CPT1B

41. MAR02739, EC 2.3.1.21
   10,13,16,19-docosatetraenoyl-CoA + L-carnitine <-> 10,13,16,19-docosatetraenoylcarnitine + CoA  (cytosol)
   Genes: CPT1A or CPT1C or CPT1B

42. MAR02752, EC 2.3.1.21
   CoA + eicosatrienoylcarnitine <-> dihomo-gamma-linolenoyl-CoA + L-carnitine  (cytosol)
   Genes: CPT1A or CPT1C or CPT1B

43. MAR02755, EC 2.3.1.21
   arachidonyl-carnitine + CoA <-> arachidonyl-CoA + L-carnitine  (cytosol)
   Genes: CPT1A or CPT1C or CPT1B
   Evidence: PMID 1735445, 1988962, 2355017, 6361812, 7892212

44. MAR02759, EC 2.3.1.21
   (7Z,10Z,13Z,16Z)-docosatetraenoyl-CoA + L-carnitine <-> CoA + ocosatetraenoylcarnitine  (cytosol)
   Genes: CPT1A or CPT1C or CPT1B

45. MAR02762, EC 2.3.1.21
   (4Z,7Z,10Z,13Z,16Z)-docosapentaenoyl-CoA + L-carnitine <-> (4Z,7Z,10Z,13Z,16Z)-docosapentaenoylcarnitine + CoA  (cytosol)
   Genes: CPT1A or CPT1C or CPT1B

46. MAR02768, EC 2.3.1.21
   (11Z,14Z)-eicosadienoyl-CoA + L-carnitine <-> CoA + eicosadienoylcarnitine  (cytosol)
   Genes: CPT1A or CPT1C or CPT1B

47. MAR02771, EC 2.3.1.21
   (13Z,16Z)-docosadienoyl-CoA + L-carnitine <-> (13Z,16Z)-docosadienoylcarnitine + CoA + H+  (cytosol)
   Genes: CPT1A or CPT1C or CPT1B

48. MAR02774, EC 2.3.1.21
   10,13,16-docosatrienoyl-CoA + L-carnitine <-> 10,13,16-docosatrienoylcarnitine + CoA  (cytosol)
   Genes: CPT1A or CPT1C or CPT1B

49. MAR02877, EC 2.3.1.21
   12,15,18,21-tetracosatetraenoyl-CoA + L-carnitine <-> 12,15,18,21-tetracosatetraenoylcarnitine + CoA  (cytosol)
   Genes: CPT1A or CPT1C or CPT1B

50. MAR03032, EC 2.3.1.21
   CoA + L-octanoylcarnitine <-> L-carnitine + octanoyl-CoA  (cytosol)
   Genes: CPT1A or CPT1C or CPT1B
   Evidence: PMID 1735445, 1988962, 2355017, 6361812, 7892212

51. MAR03521
   4(R),8-dimethyl-nonanoyl-CoA + L-carnitine <-> 4,8-dimethylnonanoylcarnitine + CoA  (cytosol)

52. MAR02594, EC 2.3.1.21
   CoA + O-propanoylcarnitine -> L-carnitine + propanoyl-CoA  (cytosol)
   Genes: CPT1A or CPT1C or CPT1B
   Evidence: PMID 12133002, 4475632, 5810070 Closed in the default model.

53. MAR02626, EC 2.3.1.21
   CoA + L-palmitoylcarnitine -> L-carnitine + palmitoyl-CoA  (cytosol)
   Genes: CPT1A or CPT1C or CPT1B
   Evidence: PMID 1735445, 1988962, 2355017, 6361812, 7892212, 14517221, 9691089, 11790793, 14711372, 11356169, 9344464 Closed in the default model.

54. MAR02636, EC 2.3.1.21
   CoA + palmitoleoyl-carnitine -> L-carnitine + palmitoleoyl-CoA  (cytosol)
   Genes: CPT1A or CPT1C or CPT1B
   Evidence: PMID 1735445, 1988962, 2355017, 6361812, 7892212 Closed in the default model.

55. MAR02742, EC 2.3.1.21
   CoA + linoleic-carnitine -> L-carnitine + linoleoyl-CoA  (cytosol)
   Genes: CPT1A or CPT1C or CPT1B
   Evidence: PMID 1735445, 1988962, 2355017, 6361812, 7892212 Closed in the default model.

56. MAR02746, EC 2.3.1.21
   CoA + gamma-linolenoylcarnitine -> gamma-linolenoyl-CoA + L-carnitine  (cytosol)
   Genes: CPT1A or CPT1C or CPT1B Closed in the default model.

Subsystem: Carnitine shuttle (cytosolic)